Pyrimidine metabolism - Treponema pallidum subsp. pallidum DAL-1
KEGG pathway tpu00240
Organism: Treponema pallidum subsp. pallidum DAL-1 (Prokaryotes > Bacteria > Spirochaetota > Treponema)
The steps and any description are KEGG's general ones. This genome's genes are matched to them by orthology.
Class: Metabolism > Nucleotide metabolism

[Pyrimidine deoxyribonucleotide biosynthesis, UDP => dTTP (module M00938, complete in this genome)]
1) UDP => dUDP. dUDP + Thioredoxin disulfide + H2O <=> Thioredoxin + UDP (R02018, EC 1.17.4.1). Catalysed by ribonucleoside-diphosphate reductase alpha chain: nrdA (TPADAL_1008); ribonucleoside-diphosphate reductase beta chain: nrdB (TPADAL_0053).
2) dUDP <=> dUTP. ATP + dUDP <=> ADP + dUTP (R02331, EC 2.7.4.6). Catalysed by nucleoside-diphosphate kinase: ndk (TPADAL_1010).
3) dUTP => dUMP. dUTP + H2O <=> dUMP + Diphosphate (R02100, EC 3.6.1.23). Catalysed by dUTP diphosphatase: dut (TPADAL_0885).
4) dUMP => dTMP. 5,10-Methylenetetrahydrofolate + dUMP + NADPH + H+ <=> Tetrahydrofolate + dTMP + NADP+ (R06613, EC 2.1.1.148). Catalysed by thymidylate synthase (FAD): thyX (TPADAL_1007).
5) dTMP => dTDP. ATP + dTMP <=> ADP + dTDP (R02094, EC 2.7.4.9). Catalysed by dTMP kinase: tmk (TPADAL_0354).
6) dTDP <=> dTTP. ATP + dTDP <=> ADP + dTTP (R02093, EC 2.7.4.6). Catalysed by nucleoside-diphosphate kinase: ndk.

[Pyrimidine ribonucleotide biosynthesis, UMP => UDP/UTP,CDP/CTP (module M00052, complete in this genome)]
1) UMP <=> UDP. ATP + UMP <=> ADP + UDP (R00158, EC 2.7.4.22). Catalysed by uridylate kinase: pyrH (TPADAL_0099).
2) UDP <=> UTP. ATP + UDP <=> ADP + UTP (R00156, EC 2.7.4.6). Catalysed by nucleoside-diphosphate kinase: ndk.
3) UTP => CTP. ATP + UTP + Ammonia <=> ADP + Orthophosphate + CTP (R00571, EC 6.3.4.2). Catalysed by CTP synthase: pyrG (TPADAL_0305). Alternatively: ATP + UTP + L-Glutamine + H2O <=> ADP + Orthophosphate + CTP + L-Glutamate (R00573, EC 6.3.4.2). Catalysed by CTP synthase: pyrG.
4) CTP <=> CDP. ATP + CDP <=> ADP + CTP (R00570, EC 2.7.4.6). Catalysed by nucleoside-diphosphate kinase: ndk.

[Deoxyribonucleotide biosynthesis, ADP/GDP/CDP/UDP => dATP/dGTP/dCTP/dUTP (module M00053, complete in this genome)]
1) ADP => dADP. dADP + Thioredoxin disulfide + H2O <=> Thioredoxin + ADP (R02017, EC 1.17.4.1). Catalysed by ribonucleoside-diphosphate reductase alpha chain: nrdA; ribonucleoside-diphosphate reductase beta chain: nrdB.
2) dADP => dATP. ATP + dADP <=> ADP + dATP (R01137, EC 2.7.4.6). Catalysed by nucleoside-diphosphate kinase: ndk.
3) New starting compound: GDP => dGDP. dGDP + Thioredoxin disulfide + H2O <=> GDP + Thioredoxin (R02019, EC 1.17.4.1). Catalysed by ribonucleoside-diphosphate reductase alpha chain: nrdA; ribonucleoside-diphosphate reductase beta chain: nrdB.
4) dGDP => dGTP. ATP + dGDP <=> ADP + dGTP (R01857, EC 2.7.4.6). Catalysed by nucleoside-diphosphate kinase: ndk.
5) New starting compound: CDP => dCDP. dCDP + Thioredoxin disulfide + H2O <=> Thioredoxin + CDP (R02024, EC 1.17.4.1). Catalysed by ribonucleoside-diphosphate reductase alpha chain: nrdA; ribonucleoside-diphosphate reductase beta chain: nrdB.
6) dCDP <=> dCTP. ATP + dCDP <=> ADP + dCTP (R02326, EC 2.7.4.6). Catalysed by nucleoside-diphosphate kinase: ndk.
7) New starting compound: UDP => dUDP. Reaction R02018 (nrdA, nrdB), as in step 1 of module M00938.
8) dUDP <=> dUTP. Reaction R02331 (ndk), as in step 2 of module M00938.

[Further reactions]
* Uracil => UMP. UMP + Diphosphate <=> Uracil + 5-Phospho-alpha-D-ribose 1-diphosphate (R00966, EC 2.4.2.9). Catalysed by uracil phosphoribosyltransferase: upp (TPADAL_0448).
* UMP => Uridine. UMP + H2O <=> Uridine + Orthophosphate (R00963, EC 3.1.3.5). Catalysed by 5'/3'-nucleotidase: surE (TPADAL_0419); 5'-nucleotidase / UDP-sugar diphosphatase: ushA (TPADAL_0104).
* Uridine => UMP. ATP + Uridine <=> ADP + UMP (R00964, EC 2.7.1.48). Catalysed by uridine kinase: TPADAL_0667.
* Uridine => UMP. UTP + Uridine <=> UDP + UMP (R00967). Catalysed by uridine kinase: TPADAL_0667.
* Uridine => UMP. GTP + Uridine <=> GDP + UMP (R00968, EC 2.7.1.48). Catalysed by uridine kinase: TPADAL_0667.
* Uridine => UMP. ITP + Uridine <=> IDP + UMP (R00970). Catalysed by uridine kinase: TPADAL_0667.
* Uridine <=> Uracil. Uridine + Orthophosphate <=> Uracil + alpha-D-Ribose 1-phosphate (R01876, EC 2.4.2.3). Catalysed by uridine phosphorylase: udp (TPADAL_1027).
* Uridine => UMP. dGTP + Uridine <=> dGDP + UMP (R01880). Catalysed by uridine kinase: TPADAL_0667.
* Uridine => UMP. dTTP + Uridine <=> dTDP + UMP (R02097). Catalysed by uridine kinase: TPADAL_0667.
* Uridine => UMP. dCTP + Uridine <=> dCDP + UMP (R02327). Catalysed by uridine kinase: TPADAL_0667.
* Uridine => UMP. dUTP + Uridine <=> dUDP + UMP (R02332). Catalysed by uridine kinase: TPADAL_0667.
* dUMP => dUDP. ATP + dUMP <=> ADP + dUDP (R02098, EC 2.7.4.9). Catalysed by dTMP kinase: tmk.
* dUMP => Deoxyuridine. dUMP + H2O <=> Deoxyuridine + Orthophosphate (R02102, EC 3.1.3.5). Catalysed by 5'/3'-nucleotidase: surE; 5'-nucleotidase / UDP-sugar diphosphatase: ushA.
* Deoxyuridine <=> Uracil. Deoxyuridine + Orthophosphate <=> Uracil + 2-Deoxy-D-ribose 1-phosphate (R02484, EC 2.4.2.3). Catalysed by uridine phosphorylase: udp.
* dTMP => Thymidine. dTMP + H2O <=> Thymidine + Orthophosphate (R01569, EC 3.1.3.5). Catalysed by 5'/3'-nucleotidase: surE; 5'-nucleotidase / UDP-sugar diphosphatase: ushA.
* Cytidine => CMP. ATP + Cytidine <=> ADP + CMP (R00513, EC 2.7.1.48). Catalysed by uridine kinase: TPADAL_0667.
* CMP => Cytidine. CMP + H2O <=> Cytidine + Orthophosphate (R00511, EC 3.1.3.5). Catalysed by 5'/3'-nucleotidase: surE; 5'-nucleotidase / UDP-sugar diphosphatase: ushA.
* Cytidine => CMP. UTP + Cytidine <=> UDP + CMP (R00516). Catalysed by uridine kinase: TPADAL_0667.
* CMP <=> CDP. ATP + CMP <=> ADP + CDP (R00512, EC 2.7.4.25). Catalysed by CMP/dCMP kinase: cmk (TPADAL_0342).
* dCMP => dUMP. dCMP + H2O <=> dUMP + Ammonia (R01663, EC 3.5.4.12). Catalysed by dCMP deaminase: dctD (TPADAL_0274).
* dCMP => Deoxycytidine. dCMP + H2O <=> Deoxycytidine + Orthophosphate (R01664, EC 3.1.3.5). Catalysed by 5'/3'-nucleotidase: surE; 5'-nucleotidase / UDP-sugar diphosphatase: ushA.
* dCMP <=> dCDP. ATP + dCMP <=> ADP + dCDP (R01665, EC 2.7.4.25). Catalysed by CMP/dCMP kinase: cmk.
* 2'-Deoxy-5-hydroxymethylcytidine-5'-diphosphate => 2'-Deoxy-5-hydroxymethylcytidine-5'-triphosphate. 2'-Deoxy-5-hydroxymethylcytidine-5'-diphosphate + ATP <=> 2'-Deoxy-5-hydroxymethylcytidine-5'-triphosphate + ADP (R00139, EC 2.7.4.6). Catalysed by nucleoside-diphosphate kinase: ndk.
* Cytidine => CMP. GTP + Cytidine <=> GDP + CMP (R00517, EC 2.7.1.48). Catalysed by uridine kinase: TPADAL_0667.
* Cytidine => CMP. dATP + Cytidine <=> dADP + CMP (R01548). Catalysed by uridine kinase: TPADAL_0667.
* Cytidine => CMP. dGTP + Cytidine <=> dGDP + CMP (R02091). Catalysed by uridine kinase: TPADAL_0667.
* Cytidine => CMP. dCTP + Cytidine <=> dCDP + CMP (R02371). Catalysed by uridine kinase: TPADAL_0667.
* Cytidine => CMP. dUTP + Cytidine <=> dUDP + CMP (R02372). Catalysed by uridine kinase: TPADAL_0667.
* 3'-UMP => Uridine. 3'-UMP + H2O <=> Uridine + Orthophosphate (R01877, EC 3.1.3.6). Catalysed by 5'/3'-nucleotidase: surE.
* 3'-CMP => Cytidine. 3'-CMP + H2O <=> Cytidine + Orthophosphate (R02370, EC 3.1.3.6). Catalysed by 5'/3'-nucleotidase: surE.

[Compounds on the reference map, across all species]
UDP; DNA; RNA; CMP; CTP; L-Glutamine; UTP; Urea; beta-Alanine; UMP; Uracil; CDP; 5-Phospho-alpha-D-ribose 1-diphosphate; Carbamoyl phosphate; Thymine; Thymidine; 3-Oxopropanoate; dCMP; Orotate; Uridine; (S)-Dihydroorotate; dTDP; dTMP; dUMP; Cytosine; Malonate; 5,6-Dihydrouracil; N-Carbamoyl-L-aspartate; dCTP; dTTP; dUTP; Cytidine; Deoxyuridine; 2-Deoxy-D-ribose 1-phosphate; dCDP; Barbiturate; Deoxycytidine; 3',5'-Cyclic CMP; 3-Hydroxypropanoate; Orotidine 5'-phosphate; Pseudouridine 5'-phosphate; (R)-3-Amino-2-methylpropanoate; dUDP; 3'-UMP; Carbamate; Pseudouridine; Methylmalonate; 2',3'-Cyclic CMP; 2',3'-Cyclic UMP; 5-Methylcytosine; 3-Ureidopropionate; 5-Hydroxymethyldeoxycytidylate; 5-Methylbarbiturate; 3'-CMP; P1,P4-Bis(5'-uridyl) tetraphosphate; 2'-Deoxy-5-hydroxymethylcytidine-5'-diphosphate; 2'-Deoxy-5-hydroxymethylcytidine-5'-triphosphate; 3-Oxo-3-ureidopropanoate; (Z)-3-Ureidoacrylate peracid; (Z)-3-Peroxyaminoacrylate; Aminoacrylate; Ureidoacrylate; 3-Oxo-3-ureidoisobutyrate; (R)-5,6-Dihydrothymine; (R)-3-Ureidoisobutyrate; 3',5'-Cyclic UMP

[Modules complete in this genome]
* Pyrimidine ribonucleotide biosynthesis, UMP => UDP/UTP,CDP/CTP (M00052)
* Deoxyribonucleotide biosynthesis, ADP/GDP/CDP/UDP => dATP/dGTP/dCTP/dUTP (M00053)
* Pyrimidine deoxyribonucleotide biosynthesis, UDP => dTTP (M00938)

[Related pathways]
* Pentose phosphate pathway; Alanine, aspartate and glutamate metabolism
